A KEGG organism pathway
Organism: Brucella suis bv. 3 (Prokaryotes > Bacteria > Alphaproteobacteria > Brucella)
Projected from a reference pathway through KEGG orthologs, so not all of it need apply to this organism.

## Reaction sequence 1
(1) 5-Phospho-alpha-D-ribose 1-diphosphate <=> 1-(5-Phospho-D-ribosyl)-ATP. 1-(5-Phospho-D-ribosyl)-ATP + Diphosphate <=> ATP + 5-Phospho-alpha-D-ribose 1-diphosphate (R01071, EC 2.4.2.17). Catalysed by ATP phosphoribosyltransferase: hisG (DK67_2210); ATP phosphoribosyltransferase regulatory subunit: DK67_2209.
(2) 1-(5-Phospho-D-ribosyl)-ATP => Phosphoribosyl-AMP. 1-(5-Phospho-D-ribosyl)-ATP + H2O <=> Phosphoribosyl-AMP + Diphosphate (R04035, EC 3.6.1.31). Catalysed by phosphoribosyl-ATP pyrophosphohydrolase: hisE (DK67_280).
(3) Phosphoribosyl-AMP => 5-(5-Phospho-D-ribosylaminoformimino)-1-(5-phosphoribosyl)-imidazole-4-carboxamide. Phosphoribosyl-AMP + H2O <=> 5-(5-Phospho-D-ribosylaminoformimino)-1-(5-phosphoribosyl)-imidazole-4-carboxamide (R04037, EC 3.5.4.19). Catalysed by phosphoribosyl-AMP cyclohydrolase: DK67_1970.
(4) 5-(5-Phospho-D-ribosylaminoformimino)-1-(5-phosphoribosyl)-imidazole-4-carboxamide <=> N-(5'-Phospho-D-1'-ribulosylformimino)-5-amino-1-(5''-phospho-D-ribosyl)-4-imidazolecarboxamide (R04640, EC 5.3.1.16). Catalysed by phosphoribosylformimino-5-aminoimidazole carboxamide ribotide isomerase: hisA (DK67_282).
(5) N-(5'-Phospho-D-1'-ribulosylformimino)-5-amino-1-(5''-phospho-D-ribosyl)-4-imidazolecarboxamide => D-erythro-1-(Imidazol-4-yl)glycerol 3-phosphate. N-(5'-Phospho-D-1'-ribulosylformimino)-5-amino-1-(5''-phospho-D-ribosyl)-4-imidazolecarboxamide + L-Glutamine <=> D-erythro-1-(Imidazol-4-yl)glycerol 3-phosphate + 1-(5'-Phosphoribosyl)-5-amino-4-imidazolecarboxamide + L-Glutamate (R04558, EC 4.3.2.10). Catalysed by imidazole glycerol-phosphate synthase subunit HisF: hisF (DK67_281); imidazole glycerol-phosphate synthase subunit HisH: hisH (DK67_283).
(6) D-erythro-1-(Imidazol-4-yl)glycerol 3-phosphate => 3-(Imidazol-4-yl)-2-oxopropyl phosphate. D-erythro-1-(Imidazol-4-yl)glycerol 3-phosphate <=> 3-(Imidazol-4-yl)-2-oxopropyl phosphate + H2O (R03457, EC 4.2.1.19). Catalysed by imidazoleglycerol-phosphate dehydratase: DK67_285.
(7) 3-(Imidazol-4-yl)-2-oxopropyl phosphate <=> L-Histidinol phosphate. L-Histidinol phosphate + 2-Oxoglutarate <=> 3-(Imidazol-4-yl)-2-oxopropyl phosphate + L-Glutamate (R03243, EC 2.6.1.9). Catalysed by histidinol-phosphate aminotransferase: DK67_1557, hisC (DK67_376).
(8) L-Histidinol phosphate => L-Histidinol. L-Histidinol phosphate + H2O <=> L-Histidinol + Orthophosphate (R03013, EC 3.1.3.15). Catalysed by histidinol-phosphatase: hisN (DK67_2081).
(9) L-Histidinol => L-Histidinal. L-Histidinol + NAD+ <=> L-Histidinal + NADH + H+ (R03012, EC 1.1.1.23). Catalysed by histidinol dehydrogenase: hisD (DK67_1986).
(10) L-Histidinal => L-Histidine. L-Histidinal + H2O + NAD+ <=> L-Histidine + NADH + H+ (R01163, EC 1.1.1.23). Catalysed by histidinol dehydrogenase: hisD.

## Reaction sequence 2
(1) L-Histidine => Urocanate. L-Histidine <=> Urocanate + Ammonia (R01168, EC 4.3.1.3). Catalysed by histidine ammonia-lyase: hutH (DK67_2883).
(2) Urocanate => 4-Imidazolone-5-propanoate. 4-Imidazolone-5-propanoate <=> Urocanate + H2O (R02914, EC 4.2.1.49). Catalysed by urocanate hydratase: hutU (DK67_2885).
(3) 4-Imidazolone-5-propanoate => N-Formimino-L-glutamate. 4-Imidazolone-5-propanoate + H2O <=> N-Formimino-L-glutamate (R02288, EC 3.5.2.7). Catalysed by imidazolonepropionase: hutI (DK67_2882).
(4) N-Formimino-L-glutamate => N-Formyl-L-glutamate. N-Formimino-L-glutamate + H2O <=> N-Formyl-L-glutamate + Ammonia (R02286, EC 3.5.3.13). Catalysed by formimidoylglutamate deiminase: hutF (DK67_2881).
(5) N-Formyl-L-glutamate => L-Glutamate. N-Formyl-L-glutamate + H2O <=> Formate + L-Glutamate (R00525, EC 3.5.1.68). Catalysed by N-formylglutamate deformylase: hutG (DK67_2884).

## Further reactions
* L-Glutamate + L-Cysteine => gamma-L-Glutamyl-L-cysteine. ATP + L-Glutamate + L-Cysteine <=> ADP + Orthophosphate + gamma-L-Glutamyl-L-cysteine (R00894, EC 6.3.2.2). Catalysed by glutamate---cysteine ligase: DK67_2721.
* Imidazole-4-acetaldehyde => Imidazole-4-acetate. Imidazole-4-acetaldehyde + NAD+ + H2O <=> Imidazole-4-acetate + NADH + H+ (R04065, EC 1.2.1.3). Catalysed by aldehyde dehydrogenase (NAD+): aldA (DK67_2642), DK67_2965.

Name of this pathway: Histidine metabolism - Brucella suis bv. 3
KEGG pathway bsz00340
Class: Metabolism > Amino acid metabolism

## Modules complete in this genome
* Histidine biosynthesis, PRPP => histidine (M00026)
* Histidine degradation, histidine => N-formiminoglutamate => glutamate (M00045)
